908337.3 (emmamglass/ProbioticsAndWomensHealth): Reactions with no subsystem
Organism: Eremococcus coleocola ACS-139-V-Col8
85 reactions and 87 genes.
Identifiers like ssr:SALIVB_1124 are KEGG genes, often of other species, which seem to stand in for this genome's matching genes.

reaction | equation | compartment | EC | gene rule | PMID
rxn02875_c: N-Acetylmuramoyl-Ala amidohydrolase | N-Acetylmuramoyl-Ala + H2O <-> N-Acetyl-D-muramoate + L-Alanine | cytosol | 3.5.1.28 | ssr:SALIVB_1124 or gmo:NCTC11323_01282 or stc:str2006 or sgo:SGO_2013 or aun:AWM73_00700 or abae:CL176_07930 or tpz:Tph_c18470 or gsa:FOC50_01285 or cth:Cthe_0605 or abae:CL176_05825 or vas:GT360_13010 | -
protein_rxn: Protein biosynthesis | 0.05 L-Histidine + 0.5 L-Isoleucine + 0.5 L-Leucine + 0.5 L-Lysine + 0.05 L-Tryptophan + 0.5 L-Valine + 0.5 L-Alanine + 0.25 L-Arginine + 0.5 L-Asparagine + 0.5 L-Aspartate + 0.05 L-Cysteine + 0.25 L-Glutamine + 0.5 L-Glutamate + 0.5 Glycine + 0.25 L-Methionine + 0.5 L-Phenylalanine + 0.25 L-Proline + 0.5 L-Serine + 0.5 L-Threonine + 0.25 L-Tyrosine + H2O + 20 ATP -> Protein biosynthesis + 20 ADP + 20 Phosphate | cytosol | - | - | -
biomass_GmNeg: Biomass Reaction | 0.4 Protein biosynthesis + 0.15 RNA transcription + 0.05 DNA replication + 0.05 Lipid + 0.2 Cofactor Pool + 20 H2O + 20 ATP -> Biomass + 20 ADP + 20 Phosphate | cytosol | - | - | -
rxn01684_c: Purine-Nucleoside:Phosphate Ribosyltransferase | Purine + Ribose 1-phosphate -> Phosphate + Nebularine | cytosol | 2.4.2.1 | adc:FOC79_00665 or adc:FOC79_09255 | -
rxn32956_c: 2-Propyn-1-al:NAD+ oxidoreductase | 2-Propyn-1-al + H2O + NAD <-> Propynoate + NADH + 2 H+ | cytosol | 1.2.1.3 | asan:AWM72_02690 or asan:AWM72_05480 | -
rxn33557_c: 3alpha,7alpha-Dihydroxy-5beta-cholestan-26-al:NAD+ oxidoreductase | 3alpha,7alpha-Dihydroxy-5beta-cholestan-26-al + H2O + NAD <-> 3alpha,7alpha-Dihydroxy-5beta-cholestanate + NADH + 2 H+ | cytosol | 1.2.1.3 | asan:AWM72_02690 or asan:AWM72_05480 | -
rxn26310_c: Pled | 2 GTP <-> cdiGMP + 2 PPi + 2 H+ | cytosol | 2.7.7.65 | kst:KSMBR1_1896 or pdc:CDIF630_00650 or cdc:CD196_0477 or mpy:Mpsy_3013 or mzi:HWN40_08825 or sbx:CA265_01480 or mpz:Marpi_0688 or pht:BLM14_10260 | -
rxn00984_c: 2-Acylglycerol Acylhydrolase | 2-Glyceride + H2O <-> Carboxylic acid + Glycerol + H+ | cytosol | 3.1.1.23 | rhg:EXZ61_13825 | -
rxn06522_c: Monocarboxylic acid amide amidohydrolase | Monocarboxylic acid amide + H2O <-> NH3 + Carboxylic acid | cytosol | 3.5.1.4 | lagg:B0E33_10030 or asan:AWM72_03980 | -
rxn08231_c: cardiolipin synthase (periplasmic, n-C18:0) | 2 Phosphatidylglycerol dioctadecanoyl <-> Glycerol + cardiolipin tetraoctadecanoyl | cytosol | - | - | -
rxn08224_c: cardiolipin hydrolase (periplasm, n-C18:0) | cardiolipin tetraoctadecanoyl + H2O <-> 1,2-dioctadecanoyl-sn-glycerol 3-phosphate + Phosphatidylglycerol dioctadecanoyl | cytosol | - | - | -
rxn09128_c: Phospholipase A1 (phosphatidate, n-C18:0) (periplasm) | H2O + 1,2-dioctadecanoyl-sn-glycerol 3-phosphate <-> 2-octadecanoyl-sn-glycerol 3-phosphate + H+ + ocdca | cytosol | 3.1.1.32 | - | -
rxn08822_c: Lysophospholipase L2 (2-acylglycerophosphotidate, n-C18:0) | H2O + 2-octadecanoyl-sn-glycerol 3-phosphate <-> 2 H+ + Glycerol-3-phosphate + ocdca | cytosol | 3.1.1.5 | - | -
rxn08818_c: Lysophospholipase L2 (2-acylglycerophosphotidate, n-C14:0) | 2-tetradecanoyl-sn-glycerol 3-phosphate + H2O <-> Myristic acid + 2 H+ + Glycerol-3-phosphate | cytosol | 3.1.1.5 | - | -
rxn08820_c: Lysophospholipase L2 (2-acylglycerophosphotidate, n-C16:0) | 2-hexadecanoyl-sn-glycerol 3-phosphate + H2O <-> 2 H+ + Glycerol-3-phosphate + Palmitate | cytosol | 3.1.1.5 | - | -
rxn09109_c: Phosphatidylglycerol synthase (n-C14:0) | Glycerol-3-phosphate + CDP-1,2-ditetradecanoylglycerol <-> CMP + Phosphatidylglycerophosphate ditetradecanoyl | cytosol | 2.7.8.5 | - | -
lipid_rxn: Lipid composition | 0.005 Phosphatidylglycerophosphate ditetradecanoyl + 0.005 Phosphatidylglycerophosphate dihexadecanoyl + 0.005 Phosphatidylglycerol dioctadecanoyl + 0.005 Diglucosyl-1,2 dipalmitoylglycerol + 0.005 Diglucosyl-1,2 dimyristoylglycerol + 0.005 Monoglucosyl-1,2 dipalmitoylglycerol + 0.005 Monoglucosyl-1,2 dimyristoylglycerol -> Lipid | cytosol | - | - | -
rxn09111_c: Phosphatidylglycerol synthase (n-C16:0) | CDP-1,2-dihexadecanoylglycerol + Glycerol-3-phosphate <-> CMP + Phosphatidylglycerophosphate dihexadecanoyl | cytosol | 2.7.8.5 | - | -
rxn09126_c: Phospholipase A1 (phosphatidate, n-C16:0) (periplasm) | H2O + 1,2-dihexadecanoyl-sn-glycerol 3-phosphate <-> H+ + Palmitate + 2-hexadecanoyl-sn-glycerol 3-phosphate | cytosol | 3.1.1.32 | - | -
rxn09124_c: Phospholipase A1 (phosphatidate, n-C14:0) (periplasm) | H2O + 1,2-ditetradecanoyl-sn-glycerol 3-phosphate <-> H+ + Myristic acid + 2-tetradecanoyl-sn-glycerol 3-phosphate | cytosol | 3.1.1.32 | - | -
rxn16221_c: CTP:tRNA cytidylyltransferase | CTP + tRNA with a 3' cytidine <-> tRNA with a 3' CC + PPi + H+ | cytosol | 2.7.7.72 | adc:FOC79_00890 or lai:LAC30SC_04890 or chon:NIES4102_23410 or dap:Dacet_1529 or dae:Dtox_0608 or dtu:Dtur_1497 or jpo:G7058_11125 | -
rxn16223_c: ATP:tRNA adenylyltransferase | tRNA with a 3' CC + ATP <-> tRNA with a 3' CCA end + PPi + H+ | cytosol | 2.7.7.72 | adc:FOC79_00890 or lai:LAC30SC_04890 or chon:NIES4102_23410 or dap:Dacet_1529 or dae:Dtox_0608 or dtu:Dtur_1497 or jpo:G7058_11125 | -
rxn31476_c: R05617_c | 14 Farnesylfarnesylgeraniol + 37 1-4-Dihydroxy-2-naphthoate <-> 47 2dmmq7 + 27 CO2 + 14 PPi + 135 H+ | cytosol | - | ssut:TL13_1554 or lagl:BEN83_09665 | -
rxn33497_c: Fructokinase | ATP + D-Fructose <-> ADP + H+ + D-fructose-6-phosphate | cytosol | 2.7.1.1, 2.7.1.4 | san:gbs1733 | -
rxn06429_c: NADH:(quinone-acceptor) oxidoreductase | Vitamin K + NADH + H+ <-> Reduced Vitamin K + NAD | cytosol | 1.6.5.2 | rsp:RSP_3025 | -
rxn14399_c: N-acyl-L-homoserine-lactone lactonohydrolase | N-Acyl-L-homoserine lactone + H2O <-> N-Acyl-L-homoserine + H+ | cytosol | 3.1.1.81 | gac:GACE_1504 | -
rxn34789_c: glutathione-disulfide reductase | NADH + H+ + Oxidized glutathione <-> NAD + 2 GSH | cytosol | 1.8.1.7 | abae:CL176_01635 | -
rxn32425_c: Cyanoglycoside glucohydrolase | Cyanoglycoside + H2O <-> Cyanohydrin + D-Glucose | cytosol | 3.2.1.21 | noa:BKM31_32915 | -
rxn29965_c: B-Galactosidase | Galactose + D-Glucose -> LACT + H2O | cytosol | 3.2.1.108, 3.2.1.23 | sgw:D7D53_05520 or pbk:Back11_57910 | -
rxn03372_c: ATP:adenylylsulfate 3'-phosphotransferase | Adenylylselenate + ATP <-> 3'-Phosphoadenylylselenate + ADP + H+ | cytosol | 2.7.1.25 | ali:AZOLI_0769 or pmob:HG718_01310 or gdj:Gdia_3126 or rpd:RPD_1153 or ctyk:CTK_C12920 | -
rxn33241_c: O3-Acetyl-L-serine acetate-lyase (adding hydrogen sulfide) | H2S2O3 + O-Acetyl-L-serine + trdrd <-> Acetate + H+ + Sulfite + L-Cysteine + trdox | cytosol | 2.5.1.47, 2.5.1.49 | clt:CM240_1282 or tpi:TREPR_0229 or aur:HMPREF9243_0779 | -
rxn31408_c: Hydrogen Sulfide Nadp Oxidoreductase | 3 H2O + NADP + H2S <-> NADPH + 5 H+ + Sulfite | cytosol | - | our:CEQ07_10735 or rpc:RPC_0660 | -
rxn06485_c: tRNA-guanine:queuine tRNA-ribosyltransferase | Base Q + tRNA guanine <-> tRNA queuine + Guanine | cytosol | 2.4.2.29 | abae:CL176_07780 or psf:PSE_3210 | -
rxn32810_c: 3'(2'),5'-BISPHOSPHATE-NUCLEOTIDASE-RXN | H2O + Adenosine 3-5-bisphosphate -> Phosphate + AMP | cytosol | 3.1.3.7 | dat:HRM2_10850 or kst:KSMBR1_2007 or lal:AT746_11055 or csq:CSCA_2777 or adc:FOC79_01065 | -
rxn06869_c: Udp-Glucose:1,2-Diacyl-3-O-(Alpha-D-Glucopyranosyl)-Sn-Glycerol (1->2) Glucosyltransferase | 1,2-Diacyl-3-O-(alpha-D-glucopyranosyl)-sn-glycerol + UDP-glucose <-> Glcalpha1->2Glcalpha1->3acyl2Gro + UDP | cytosol | 2.4.1.208 | mla:Mlab_0967 | -
rxn15882_c: ATP:N-acetyl-D-glucosamine 1-phosphotransferase | N-Acetyl-beta-D-glucosamine + ATP <-> 2-acetamido-2-deoxy-1-O-phosphonato-alpha-D-glucopyranose + ADP + H+ | cytosol | 2.7.1.162 | rva:Rvan_3095 or mro:MROS_1678 | -
rxn05048_c: deoxycholoyl-CoA hydrolase | Deoxycholoyl-CoA + H2O -> Deoxycholate + CoA + H+ | cytosol | 3.1.2.26 | ag:AAC45415 | -
rxn32605_c: dTDPglucose 4-epimerase | dTDPglucose <-> dTDP-galactose | cytosol | 5.1.3.2 | adc:FOC79_01005 | -
rxn03264_c: Atp:L-Selenomethione S-Adenosyltransferase | H2O + ATP + Selenomethionine <-> Se-Adenosylselenomethionine + Phosphate + PPi + H+ | cytosol | 2.5.1.6 | abae:CL176_04310 | -
rxn08521_c: Reduced-Riboflavin:Nad+ Oxidoreductase | NADH + 2 H+ + Riboflavin <-> Reduced riboflavin + NAD | cytosol | 1.5.1.30, 1.5.1.41 | ljf:FI9785_1677 | -
rxn08458_c: Fadh2:Nad+ Oxidoreductase | NADH + FAD + H+ <-> NAD + FADH2 | cytosol | 1.5.1.37 | ljf:FI9785_1677 | -
rxn02030_c: Acetaldehyde oxime hydro-lyase | Aldoxime <-> R-CN + H2O | cytosol | 4.99.1.5 | noh:G5V57_16060 | -
rxn35355_c: Glucose 6-Phosphate Dehydrogenase (G6P-A) | NADP + 6-O-phosphonato-alpha-D-glucopyranose <-> NADPH + H+ + 6-phospho-D-glucono-1-5-lactone | cytosol | 1.1.1.49 | abae:CL176_07755 | -
rxn35539_c: Dihydrolipoyllysine-Residue (2-Methylpropanoyl)Transferase, Isovaleryl-Coa Forming | S-(3-Methylbutanoyl)-dihydrolipoamide + CoA <-> Isovaleryl-CoA + Dihydrolipoamide | cytosol | 2.3.1.168 | jda:BW727_101909 | -
rxn38078_c: Dihydrolipoamide Dehydrogenase | NAD + Dihydrolipoamide <-> NADH + H+ + Lipoamide | cytosol | 1.8.1.4 | vah:G7081_07465 or vte:BHY08_04490 or slz:B5P37_05650 | -
rxn38276_c: PYRUVATEDECARB-RXN | Lipoamide + Pyruvate + H+ -> S-Acetyldihydrolipoamide + CO2 | cytosol | 1.2.4.1 | abae:CL176_03710 or abae:CL176_03705 or slz:B5P37_05665 or ooi:A6A10_00450 | -
rxn30541_c: 3-Methyl-2-Oxobutanoate:Lipoamide Oxidoreductase(Decarboxylating And Acceptor-2-Methylpropanoylating) | 3-Methyl-2-oxobutanoate + H+ + Lipoamide -> S-(2-Methylpropionyl)-dihydrolipoamide + CO2 | cytosol | 1.2.4.4 | vcp:H9L18_06110 or vpi:BW732_10985 | -
rxn31250_c: 2-oxoisovalerate dehydrogenase, putative / 3-methyl-2-oxobutanoate dehydrogenase, putative / branched-chain alpha-keto acid dehydrogenase E1 alpha subunit, putative | 2-Oxo-3-methylvalerate + H+ + Lipoamide <-> S-(2-Methylbutanoyl)-dihydrolipoamide + CO2 | cytosol | 1.2.4.4 | vcp:H9L18_06110 or vpi:BW732_10985 | -
rxn35537_c: Dihydrolipoyllysine-Residue (2-Methylpropanoyl)Transferase, 2-Methylbutanoyl-Coa Forming | CoA + S-(2-Methylbutanoyl)-dihydrolipoamide <-> 2-Methylbutyryl-CoA + Dihydrolipoamide | cytosol | 2.3.1.168 | jda:BW727_101909 | -
rxn14132_c: [enzyme]-S-sulfanylcysteine:tRNA-uridine sulfurtransferase(ATP-hydrolysing) | tRNA uridine + C15812 + ATP <-> tRNA containing s2U + C15811 + PPi + AMP | cytosol | 2.8.1.4 | adc:FOC79_01105 | -
rxn15833_c: 2-dehydro-L-idonate:NADP+ 5-oxidoreductase | 2-Dehydro-D-galactonate + NADP <-> 2,5-diketo-D-gluconate + NADPH + H+ | cytosol | 1.1.1.274 | sagq:EP23_03970 or chrs:EAG08_16050 | -
rxn31397_c: Methanol Hydrogen Peroxide Oxidoreductase | Methanol + H2O2 -> Formaldehyde + 2 H2O | cytosol | 1.11.1.21, 1.11.1.6, 1.11.1.7 | rsa:RSal33209_0845 | -
rxn16485_c: UDP-glucose:ditrans,octacis-undecaprenyl-phosphate glucose phosphotransferase | (2Z,6Z,10Z,14Z,18Z,22Z,26Z,30Z,34E,38E)-3,7,11,15,19,23,27,31,35,39,43-undecamethyltetratetraconta-2,6,10,14,18,22,26,30,34,38,42-undecaen-1-yl phosphate + UDP-glucose <-> alpha-D-Glucopyranosyl-diphospho-ditrans,octacis-undecaprenol + UMP | cytosol | 2.7.8.31 | pbor:BSF38_00473 | -
rxn15875_c: acetyl-CoA:phosphinothricin N-acetyltransferase | L-2-Amino-4-(hydroxymethylphosphinyl)butanoate + Acetyl-CoA <-> N-Acetylphinothricin + CoA + H+ | cytosol | 2.3.1.183 | mmw:Mmwyl1_0493 | -
rxn31394_c: Udp Glucose Nad 6 Oxidoreductase | H2O + NAD + UDP-glucose -> UDPglucuronate + NADH + 4 H+ | cytosol | - | aur:HMPREF9243_0874 | -
rxn34191_c: Acylphosphatase | H2O + 1,3-Bisphospho-D-glycerate -> Phosphate + H+ + 3-Phosphoglycerate | cytosol | 3.6.1.7 | abae:CL176_07655 | -
rxn11663_c: 4-(phosphonooxy)threonine:NAD oxidoreductase | NAD + 4-(Phosphonooxy)-threonine -> NADH + CO2 + 3-Amino-2-oxopropyl phosphate | cytosol | 1.1.1.262 | rhj:HZY79_12550 | -
rxn18910_c: Sodium Pump | H2O [extracellular] + 2 K+ [extracellular] + 3 Na+ [extracellular] + ATP [cytosol] <-> 2 K+ [cytosol] + 3 Na+ [cytosol] + ADP [cytosol] + Phosphate [cytosol] + H+ [cytosol] | several | 3.6.3.9, 7.2.2.l | - | -
rxn28460_c: Protoporphyrinogen oxidase | 3 O2 + 6 H+ + ProtoporphyrinogenIX <-> Protoporphyrin + 6 H2O | cytosol | 1.3.3.4 | - | -
rxn09180_c: protoporphyrinogen oxidase (anaerobic) | 3 Fumarate + ProtoporphyrinogenIX <-> 3 Succinate + Protoporphyrin | cytosol | 1.3.3.4 | - | -
rxn13893_c: protoporphyrinogen oxidase anaerobic | ProtoporphyrinogenIX <-> 6 H+ + Protoporphyrin | cytosol | - | - | -
rxn18920_c: 4-Aminobenzoate Hydroxylase | ABEE + NADH-P-OR-NOP + O2 + 2 H+ <-> p-Aminophenol + NAD(P)+ + H2O + CO2 | cytosol | 1.14.13.27 | - | -
rxn20769_c: Nitric Oxide,Nad(P)H:Oxygen Oxidoreductase | 2 O2 + 2 NO + NADH-P-OR-NOP <-> H+ + 2 Nitrate + NAD(P)+ | cytosol | 1.14.12.17 | - | -
rxn10104_c: Fatty acid oxidation (n-C16:0) | 7 NADH + PPi + AMP + 8 Acetyl-CoA + 8 H+ + 7 FADH2 -> 7 H2O + ATP + 7 NAD + 8 CoA + 7 FAD + Palmitate | cytosol | - | - | -
rxn10280_c: palmitoyl-UDP-glucosyltransferase (monoglucosyl) | 1,2-Diacyl-sn-glycerol dihexadecanoyl + UDP-glucose <-> UDP + Monoglucosyl-1,2 dipalmitoylglycerol | cytosol | - | - | -
rxn10271_c: palmitoyl-UDP-glucosyltransferase (diglucosyl) | UDP-glucose + Monoglucosyl-1,2 dipalmitoylglycerol <-> UDP + Diglucosyl-1,2 dipalmitoylglycerol | cytosol | - | - | -
rxn08200_c: CDP-Diacylglycerol pyrophostatase (n-C14:0) | CDP-1,2-ditetradecanoylglycerol + H2O <-> 1,2-ditetradecanoyl-sn-glycerol 3-phosphate + CMP + H+ | cytosol | 3.6.1.26 | - | -
rxn08295_c: diacylglycerol kinase (n-C14:0) | 1,2-Diacyl-sn-glycerol ditetradecanoyl + ATP <-> ADP + 1,2-ditetradecanoyl-sn-glycerol 3-phosphate | cytosol | 2.7.1.107 | - | -
rxn10106_c: Fatty acid oxidation (octadecanoate) | 8 NADH + PPi + AMP + 9 Acetyl-CoA + 9 H+ + 8 FADH2 -> ocdca + 8 H2O + ATP + 8 NAD + 9 CoA + 8 FAD | cytosol | - | - | -
rxn10105_c: Fatty acid oxidation (tetradecanoate) | 6 NADH + PPi + AMP + 7 Acetyl-CoA + 7 H+ + 6 FADH2 -> 6 H2O + ATP + 6 NAD + 7 CoA + 6 FAD + Myristic acid | cytosol | - | - | -
cofactor_rxn: Cofactor Pool | 0.005 Mn2+ + 0.005 Mg + 0.005 Ca2+ + 0.005 BIOT + 0.005 PAN + 0.005 Pyridoxol + 0.005 Folate + 0.005 Nicotinamide + 0.005 ABEE + 0.005 Riboflavin + 0.005 Thiamin + 0.005 Co2+ + 0.005 Na+ + 0.005 Fe2+ + 0.005 K+ + 0.005 Cl- + 0.005 Acetyl-CoA + 0.0005 CoA + 0.0005 FAD + 0.005 NAD + 0.005 NADH + 0.005 NADP + 0.005 NADPH + 0.005 ATP + 0.005 ADP + 0.5 Phosphate + 0.005 PPi + 0.005 GTP + 0.005 GDP -> Cofactor Pool | cytosol | - | - | -
rxn16328_c: oxalate:ferredoxin oxidoreductase | Oxalate + 2 Oxidizedferredoxin <-> 2 CO2 + 2 Reducedferredoxin | cytosol | 1.2.7.10 | - | -
rxn41598_c | 12 Reduced-ferredoxins + 40 H2O + 40 ATP + N2 <-> 12 Oxidized-ferredoxins + 40 ADP + 40 Phosphate + 2 NH3 + 26 H+ + 3 H2 | cytosol | 1.18.6.2 | - | -
dna_rxn: DNA replication | dATP + 0.5 dCTP + TTP + 0.5 dGTP + 4 ATP + H2O -> DNA replication + 4 ADP + 4 Phosphate + PPi | cytosol | - | - | -
rxn06418_c: Hydrogen selenide:NADP+ oxidoreductase | 3 H2O + 3 NADPH + Selenide <-> 3 NADP + 10 H+ + Selenite | cytosol | 1.8.1.2 | - | -
rxn10281_c: myristoyl-UDP-glucosyltransferase (monoglucosyl) | UDP-glucose + 1,2-Diacyl-sn-glycerol ditetradecanoyl <-> UDP + Monoglucosyl-1,2 dimyristoylglycerol | cytosol | - | - | -
rxn10272_c: myristoyl-UDP-glucosyltransferase (diglucosyl) | UDP-glucose + Monoglucosyl-1,2 dimyristoylglycerol <-> UDP + Diglucosyl-1,2 dimyristoylglycerol | cytosol | - | - | -
rxn33937_c: Lumped Isoleucine Synthesis | 2-Aceto-2-hydroxybutanoate + NADPH + H+ <-> H2O + NADP + 3MOP | cytosol | 1.1.1.86, 4.2.1.9 | - | -
rxn11347_c: Aminotransferase | L-Methionine + 3MOP <-> L-Isoleucine + 4-methylthio 2-oxobutyrate | cytosol | - | - | -
rxn34879_c: diacylglycerol kinase (n-C16:0) | ATP + 1,2-Diacyl-sn-glycerol dihexadecanoyl <-> 1,2-dihexadecanoyl-sn-glycerol 3-phosphate + ADP | cytosol | 2.7.1.107 | - | -
rxn08202_c: CDP-Diacylglycerol pyrophostatase (n-C16:0) | CDP-1,2-dihexadecanoylglycerol + H2O <-> CMP + H+ + 1,2-dihexadecanoyl-sn-glycerol 3-phosphate | cytosol | 3.6.1.26 | - | -
rna_rxn: RNA transcription | 0.5 CTP + 0.5 UTP + 2 ATP + 0.5 GTP + H2O -> RNA transcription + 2 ADP + 2 Phosphate + PPi | cytosol | - | - | -
rxn29990_c: argininosuccinate lyase | N(omega)-(L-Arginino)succinate <-> L-Arginine + Fumarate | cytosol | 4.3.2.1 | - | -
rxn40643_c | 3 Reduced-flavodoxins + 4 O2 + 2 L-Arginine + 4 H+ <-> 3 Oxidized-flavodoxins + 4 H2O + 2 Citrulline + 2 NO | cytosol | 1.14.14.47 | - | -
rxn29991_c: argininosuccinate synthase | ATP + L-Aspartate + Citrulline <-> PPi + AMP + 2 H+ + N(omega)-(L-Arginino)succinate | cytosol | 6.3.4.5 | - | -